quinate degradation II in an organism or community that the file does not name
Subsystem of filtered-Reactions.tbl (DriesClose/Validation-PaRMMoSaHN), a genome-scale metabolic model of an organism or community that the file does not name. It holds 5 reactions and 2 genes.

1. L-quinate:NAD+ 3-oxidoreductase, EC 1.1.1.282
   NAD + Quinate ⇌ H+ + NADH + 5-Dehydroquinate  (cytosol)
   Genes: KDHFCO_10035

2. 3-Dehydroquinate hydro-lyase, EC 4.2.1.10
   5-Dehydroquinate → H2O + 3-Dehydroshikimate  (cytosol)
   Genes: KDHFCO_04120

3. Shikimate:NADP+ 3-oxidoreductase, EC 1.1.1.25
   NADP + Shikimate ⇌ H+ + NADPH + 3-Dehydroshikimate  (cytosol)
   Genes: KDHFCO_10035

4. shikimate:NAD+ 3-oxidoreductase, EC 1.1.1.282
   NAD + Shikimate ⇌ H+ + NADH + 3-Dehydroshikimate  (cytosol)
   Genes: KDHFCO_10035

5. L-quinate:NADP+ 3-oxidoreductase, EC 1.1.1.282
   NADP + Quinate ⇌ H+ + NADPH + 5-Dehydroquinate  (cytosol)
   Genes: KDHFCO_10035

Genes: KDHFCO_10035, KDHFCO_04120